One subsystem of P2_D12 (Mvgnu/glyclact), a genome-scale metabolic model of an organism or community that the file does not name: 15 reactions and 11 genes.
The model file names no subsystems; reactions are grouped by the subsystem or pathway that their identifiers have in BiGG, VMH, KEGG or MetaCyc, so a group may be only a fragment of its pathway.

- Ampicillin [periplasm] + H+ [periplasm] => Ampicillin [extracellular space] + H+ [cytosol]. Ampicilin  transport out via proton antiport TtgABC system  periplasmexternal, encoded by (JOLBCOOK_02616 and JOLBCOOK_02617 and JOLBCOOK_02618) or (JOLBCOOK_03316 and JOLBCOOK_03317 and JOLBCOOK_03318).
- Chloramphenicol [cytosol] + H+ [periplasm] => Chloramphenicol [extracellular space] + H+ [cytosol]. Chloramphenicol extrusion, encoded by (JOLBCOOK_02616 and JOLBCOOK_02617 and JOLBCOOK_02618) or (JOLBCOOK_03316 and JOLBCOOK_03317 and JOLBCOOK_03318).
- Formaldehyde [cytosol] + H+ [periplasm] => Formaldehyde [extracellular space] + H+ [cytosol]. Formaldehyde extrusion pump, encoded by JOLBCOOK_00352 and JOLBCOOK_03441 and JOLBCOOK_03442.
- Formaldehyde [cytosol] + H+ [periplasm] => Formaldehyde [periplasm] + H+ [cytosol]. Formaldehyde extrusion  pp, encoded by JOLBCOOK_02713.
- H+ [periplasm] + Indole [cytosol] => H+ [cytosol] + Indole [extracellular space]. Indole transport out via proton antiport  cytosolexternal, encoded by (JOLBCOOK_02616 and JOLBCOOK_02617 and JOLBCOOK_02618) or (JOLBCOOK_03316 and JOLBCOOK_03317 and JOLBCOOK_03318).
- H+ [periplasm] + Indole [periplasm] => H+ [cytosol] + Indole [extracellular space]. Indole transport out via proton antiport  periplasmexternal, encoded by (JOLBCOOK_02616 and JOLBCOOK_02617 and JOLBCOOK_02618) or (JOLBCOOK_03316 and JOLBCOOK_03317 and JOLBCOOK_03318).
- H+ [periplasm] + M-Xylene [cytosol] => H+ [cytosol] + M-Xylene [extracellular space]. M xylene  transport out via proton antiport  cytosolexternal, encoded by (JOLBCOOK_02616 and JOLBCOOK_02617 and JOLBCOOK_02618) or (JOLBCOOK_03316 and JOLBCOOK_03317 and JOLBCOOK_03318).
- H+ [periplasm] + M-Xylene [periplasm] => H+ [cytosol] + M-Xylene [extracellular space]. M xylene transport out via proton antiport  periplasmexternal, encoded by (JOLBCOOK_02616 and JOLBCOOK_02617 and JOLBCOOK_02618) or (JOLBCOOK_03316 and JOLBCOOK_03317 and JOLBCOOK_03318).
- H+ [periplasm] + P-methyltoluene [cytosol] => H+ [cytosol] + P-methyltoluene [extracellular space]. P xylene  transport out via proton antiport  cytosolexternal, encoded by (JOLBCOOK_02616 and JOLBCOOK_02617 and JOLBCOOK_02618) or (JOLBCOOK_03316 and JOLBCOOK_03317 and JOLBCOOK_03318).
- H+ [periplasm] + P-methyltoluene [periplasm] => H+ [cytosol] + P-methyltoluene [extracellular space]. P xylene transport out via proton antiport  periplasmexternal, encoded by (JOLBCOOK_02616 and JOLBCOOK_02617 and JOLBCOOK_02618) or (JOLBCOOK_03316 and JOLBCOOK_03317 and JOLBCOOK_03318).
- H+ [periplasm] + Toluene [cytosol] => H+ [cytosol] + Toluene [extracellular space]. Toluene  transport out via proton antiport  cytosolexternal, encoded by (JOLBCOOK_02616 and JOLBCOOK_02617 and JOLBCOOK_02618) or (JOLBCOOK_03316 and JOLBCOOK_03317 and JOLBCOOK_03318).
- H+ [periplasm] + Toluene [cytosol] => H+ [cytosol] + Toluene [periplasm]. Toluene  transport out via proton antiport  cytosolperiplasm, encoded by JOLBCOOK_00954.
- H+ [periplasm] + Toluene [periplasm] => H+ [cytosol] + Toluene [extracellular space]. Toluene transport out via proton antiport  periplasmexternal, encoded by (JOLBCOOK_02616 and JOLBCOOK_02617 and JOLBCOOK_02618) or (JOLBCOOK_03316 and JOLBCOOK_03317 and JOLBCOOK_03318).
- H+ [periplasm] + Tetracycline [cytosol] => H+ [cytosol] + Tetracycline [extracellular space]. Tetracycline transport via TtgABC  system, encoded by (JOLBCOOK_02616 and JOLBCOOK_02617 and JOLBCOOK_02618) or (JOLBCOOK_03316 and JOLBCOOK_03317 and JOLBCOOK_03318).
- H+ [periplasm] + Tetracycline [cytosol] => H+ [cytosol] + Tetracycline [periplasm]. Tetracycline Efflux  MSF, encoded by JOLBCOOK_00954.

Genes: JOLBCOOK_02616, JOLBCOOK_02617, JOLBCOOK_02618, JOLBCOOK_03316, JOLBCOOK_03317, JOLBCOOK_03318, JOLBCOOK_00352, JOLBCOOK_03441, JOLBCOOK_03442, JOLBCOOK_02713, JOLBCOOK_00954

Subsystem: Transport, solvent extrusion